metaCycRxns (SysBioChalmers/RAVEN): D-threonate degradation
Organism: an organism or community that the file does not name
3 reactions.

1. RXN-18596, EC 2.7.1.219
   ATP + (2S,3R)-2,3,4-trihydroxybutanoate -> ADP + (2S,3R)-2,3-dihydroxy-4-(phosphonatooxy)butanoate + H+

2. RXN-18599
   (2S,3R)-2,3-dihydroxy-4-(phosphonatooxy)butanoate + NAD -> (2S)-2-hydroxy-3-oxo-4-(phosphonatooxy)butanoate + NADH + H+

3. RXN-18588, EC 4.1.1.104
   (2S)-2-hydroxy-3-oxo-4-(phosphonatooxy)butanoate + H+ -> CO2 + Glycerone-phosphate